Lactobacillus collinoides DSM 20515 = JCM 1123 (Tjmoutinho/Lactobacillus), a genome-scale metabolic model of Secundilactobacillus collinoides DSM 20515 = JCM 1123: subsystems with one or two reactions
The model file names no subsystems; reactions are grouped by the subsystem or pathway that their identifiers have in BiGG, VMH, KEGG or MetaCyc, so a group may be only a fragment of its pathway.

- S-Ribosylhomocysteine => Homocysteine + 4-5-dihydroxy-2-3-pentanedione in the cytosol. S-ribosylhomocysteine lyase (EC 4.4.1.21), encoded by 1423733_._3_._peg_._1059 or 1423733_._3_._peg_._2049.
Subsystem: S-adenosyl-L-methionine cycle I

- Putrescine + Spermidine <=> 1,3-Propanediamine + Homospermidine in the cytosol. Spermidine:putrescine 4-aminobutyltransferase (propane-1,3-diamine-forming) (EC 2.5.1.44, 2.5.1.45), encoded by 1423733_._3_._peg_._859.
Subsystem: homospermidine biosynthesis

- H2O + 2-Hydroxy-6-oxo-octa-2,4-dienoate <=> H+ + Propionate + Oxopent-4-enoate in the cytosol. 2-Hydroxy-6-oxo-octa-2,4-dienoate acylhydrolase (EC 3.7.1.-), encoded by 1423733_._3_._peg_._3984.
Subsystem: Ethylbenzene degradation

- H2O + PPi => 2 Phosphate + H+ in the cytosol. diphosphate phosphohydrolase (EC 3.6.1.1), encoded by 1423733_._3_._peg_._297.
Subsystem: (aminomethyl)phosphonate degradation

- 2 Putrescine <=> NH3 + Homospermidine in the cytosol. Putrescine:putrescine 4-aminobutyltransferase (ammonia-forming) (EC 2.5.1.44), encoded by 1423733_._3_._peg_._859.
Subsystem: Tropane, piperidine and pyridine alkaloid biosynthesis

- CTP + Ciliatine <=> PPi + H+ + CMPciliatine in the cytosol. CTP:ethanolamine-phosphate cytidylyltransferase (EC 2.7.7.14), encoded by 1423733_._3_._peg_._3251.
- Pyruvate + Ciliatine <=> L-Alanine + Phosphonoacetaldehyde in the cytosol. (2-Aminoethyl)phosphonate:pyruvate aminotransferase (EC 2.6.1.37), encoded by 1423733_._3_._peg_._3575 or 1423733_._3_._peg_._3576 or 1423733_._3_._peg_._697.
Subsystem: Phosphonate and phosphinate metabolism

- NAD + 2-Deoxy-D-gluconate <=> NADH + H+ + 3-Dehydro-2-deoxy-D-gluconate in the cytosol. 2-deoxy-D-gluconate 3-dehydrogenase (EC 1.1.1.125), encoded by 1423733_._3_._peg_._1264 or 1423733_._3_._peg_._1718 or 1423733_._3_._peg_._1719 or 1423733_._3_._peg_._2226.
Subsystem: 2-deoxy-D-glucose 6-phosphate degradation

- UDP-N-acetyl-D-mannosamine + Undecaprenyl diphospho N-acetyl-glucosamine <=> UDP + N-Acetyl-beta-D-mannosaminyl-1,4-N-acetyl-D- glucosaminyldiphosphoundecaprenol in the cytosol. UDP-N-acetyl-D-mannosamine:N-acetyl-beta-D-glucosaminyldiphosphoundecaprenol beta-1,4-N-acetylmannosaminyltransferase (EC 2.4.1.187), encoded by 1423733_._3_._peg_._1749.
Subsystem: poly(ribitol phosphate) wall teichoic acid biosynthesis I (B. subtilis)

- S-Adenosyl-L-methionine + Cycloartenol <=> S-Adenosyl-homocysteine + H+ + 24-Methylenecycloartanol in the cytosol. rxn07312 (EC 2.1.1.41), encoded by 1423733_._3_._peg_._338 or 1423733_._3_._peg_._339 or 1423733_._3_._peg_._340.
- S-Adenosyl-L-methionine + Zymosterol <=> S-Adenosyl-homocysteine + H+ + Fecosterol in the cytosol. S-Adenosyl-L-methionine:zymosterol C-methyltransferase (EC 2.1.1.41), encoded by 1423733_._3_._peg_._338 or 1423733_._3_._peg_._339 or 1423733_._3_._peg_._340.
Subsystem: Steroid biosynthesis

- 2 Sucrose <=> D-Glucose + 1F-beta-D-Fructosylsucrose in the cytosol. sucrose:sucrose 1'-beta-D-fructosyltransferase (EC 2.4.1.99), encoded by 1423733_._3_._peg_._1751 or 1423733_._3_._peg_._3383.
Subsystem: fructan biosynthesis

- Glycerol [cytosol] <=> Glycerol [extracellular]. glycerol transport in/out via diffusion reversible, encoded by 1423733_._3_._peg_._1262 or 1423733_._3_._peg_._1654 or 1423733_._3_._peg_._3430 or 1423733_._3_._peg_._3431.
Subsystem: glycerol degradation I

- ATP + Dephospho-CoA <=> Adenine + 2'-(5''-triphosphoribosyl)-3'-dephospho-CoA in the cytosol. ATP:3'-dephospho-CoA 5-triphosphoribosyltransferase (EC 2.4.2.52, 2.7.8.25), encoded by 1423733_._3_._peg_._2600 or 1423733_._3_._peg_._2601.
Subsystem: citrate lyase activation

- L-Arginine + Glyceraldehyde3-phosphate <=> Phosphate + H+ + L-N2-(2-Carboxyethyl)arginine in the cytosol. rxn03762 (EC 2.5.1.66), encoded by 1423733_._3_._peg_._2474 or 1423733_._3_._peg_._2475 or 1423733_._3_._peg_._2589.
Subsystem: Clavulanic acid biosynthesis

- H2O + Benzamide => NH3 + Benzoate in the cytosol. Acylamide aminohydrolase (EC 3.5.1.4), encoded by 1423733_._3_._peg_._2048.
- H2O + Dihydrophloroglucinol <=> H+ + 3-Hydroxy-5-oxohexanoate in the cytosol. rxn07622 (EC 3.7.1.-), encoded by 1423733_._3_._peg_._3984.
Subsystem: Aminobenzoate degradation

- NADP + 3-Hydroxybutanoyl-CoA <=> NADPH + 2 H+ + Acetoacetyl-CoA in the cytosol. (S)-3-Hydroxybutanoyl-CoA:NADP+ oxidoreductase (EC 1.1.1.157, 1.1.1.36), encoded by 1423733_._3_._peg_._1633 or 1423733_._3_._peg_._1634 or 1423733_._3_._peg_._2422 or 1423733_._3_._peg_._3684.
Subsystem: acetyl-CoA fermentation to butanoate II

- H2O + Acetyl-CoA + Acetoacetyl-CoA => CoA + H+ + HMG-CoA in the cytosol. acetyl-CoA:acetoacetyl-CoA C-acetyltransferase (thioester-hydrolysing, carboxymethyl-forming) (EC 2.3.3.10, 4.1.3.5), encoded by 1423733_._3_._peg_._3616 or 1423733_._3_._peg_._3617.
Subsystem: Synthesis and degradation of ketone bodies

- D-Glucose [extracellular] + H+ [extracellular] <=> D-Glucose [cytosol] + H+ [cytosol]. D-glucose transport in via proton symport, encoded by 1423733_._3_._peg_._1081 or 1423733_._3_._peg_._1082 or 1423733_._3_._peg_._1083.
Subsystem: 1,3-propanediol biosynthesis (engineered)

- 2 GSH + 15(S)-HPETE <=> H2O + Oxidized glutathione + 15(S)-HETE in the cytosol. Glutathione: 15-HPETE oxidoreductase (EC 1.11.1.9), encoded by 1423733_._3_._peg_._4470.
- 2 GSH + 5(S)-HPETE <=> H2O + Oxidized glutathione + 5-HETE in the cytosol. Glutathione: 5-HPETE oxidoreductase (EC 1.11.1.9), encoded by 1423733_._3_._peg_._4470.
Subsystem: Arachidonic acid metabolism

- ATP + Lipoate <=> PPi + Lipoyl-AMP in the cytosol. ATP:lipoate adenylyltransferase (EC 2.7.7.63), encoded by 1423733_._3_._peg_._3751 or 1423733_._3_._peg_._873 or 1423733_._3_._peg_._874.
Subsystem: Lipoic acid metabolism

- H2O + 6-Oxo-2-hydroxy-7-(4'-chlorophenyl)-3,8,8-trichloroocta-2E,4E,7E- trienoate <=> H+ + 2-(4'-Chlorophenyl)-3,3-dichloropropenoate + 2-Hydroxy-3-chloropenta-2,4-dienoate in the cytosol. rxn06905 (EC 3.7.1.-), encoded by 1423733_._3_._peg_._3984.
Subsystem: DDT degradation

- H+ + Selenophosphate + L-Seryl-tRNA(Sec) <=> Phosphate + L-Selenocysteinyl-tRNA(Sec) in the cytosol. selenophosphate:L-seryl-tRNASec selenium transferase (EC 2.9.1.1), encoded by 1423733_._3_._peg_._2999.
Subsystem: Selenocompound metabolism

- 2 H+ + 2 O2- => O2 + H2O2 in the cytosol. Superoxide:superoxide oxidoreductase (EC 1.15.1.1), encoded by 1423733_._3_._peg_._4063 or 1423733_._3_._peg_._4064.
Subsystem: superoxide radicals degradation

- NAD + trans-3-Chloro-2-propene-1-ol <=> NADH + H+ + 3-Chloroallyl aldehyde in the cytosol. trans-3-Chloro-2-propene-1-ol:NAD+ oxidoreductase (EC 1.1.1.1), encoded by 1423733_._3_._peg_._309 or 1423733_._3_._peg_._310 or 1423733_._3_._peg_._3169 or 1423733_._3_._peg_._3209 or 1423733_._3_._peg_._3211 or 1423733_._3_._peg_._3261 or 1423733_._3_._peg_._3262 or 1423733_._3_._peg_._3423 or 1423733_._3_._peg_._4293 or 1423733_._3_._peg_._4294 or 1423733_._3_._peg_._454 or 1423733_._3_._peg_._700 or 1423733_._3_._peg_._895 or 1423733_._3_._peg_._896.
- NAD + cis-3-Chloro-2-propene-1-ol <=> NADH + H+ + cis-3-Chloroallyl aldehyde in the cytosol. cis-3-Chloro-2-propene-1-ol:NAD+ oxidoreductase (EC 1.1.1.1), encoded by 1423733_._3_._peg_._309 or 1423733_._3_._peg_._310 or 1423733_._3_._peg_._3169 or 1423733_._3_._peg_._3209 or 1423733_._3_._peg_._3211 or 1423733_._3_._peg_._3261 or 1423733_._3_._peg_._3262 or 1423733_._3_._peg_._3423 or 1423733_._3_._peg_._4293 or 1423733_._3_._peg_._4294 or 1423733_._3_._peg_._454 or 1423733_._3_._peg_._700 or 1423733_._3_._peg_._895 or 1423733_._3_._peg_._896.
Subsystem: Chloroalkane and chloroalkene degradation

- S-Adenosyl-L-methionine + Apigenin <=> S-Adenosyl-homocysteine + H+ + Acacetin in the cytosol. S-Adenosyl-L-methionine:5,7,4'-trihydroxyflavone 4'-O-methyltransferase (EC 2.1.1.75), encoded by 1423733_._3_._peg_._4125 or 1423733_._3_._peg_._4514.
Subsystem: Flavone and flavonol biosynthesis

- Isopentenyldiphosphate + Farnesyldiphosphate => PPi + H+ + trans,trans,cis-Geranylgeranyl diphosphate in the cytosol. Farnesyl diphosphate:Isopentenyl diphosphate farnesyl cistransferase (EC 2.5.1.-), encoded by 1423733_._3_._peg_._3595.
Subsystem: rubber biosynthesis

- H2O + NADP + Nitrite <=> NADPH + H+ + Nitrate in the cytosol. nitrite:NADP+ oxidoreductase (EC 1.7.1.2, 1.7.1.3), encoded by 1423733_._3_._peg_._4646 or 1423733_._3_._peg_._4647.
Subsystem: Nitrogen metabolism

- DMAPP + Leachianone G <=> PPi + H+ + Sophoraflavanone G in the cytosol. dimethylallyl-diphosphate:leachianone-G 2''-dimethylallyltransferase (EC 2.5.1.71), encoded by 1423733_._3_._peg_._2 or 1423733_._3_._peg_._3.
Subsystem: sophoraflavanone G biosynthesis

- NAD + 6-Phospho-D-gluconate <=> NADH + CO2 + D-Ribulose5-phosphate in the cytosol. rxn11040 (EC 1.1.1.343, 1.1.1.44), encoded by 1423733_._3_._peg_._3714 or 1423733_._3_._peg_._4617.
Subsystem: heterolactic fermentation

- ADP [cytosol] + Phosphate [cytosol] + 4 H+ [extracellular] <=> H2O [cytosol] + ATP [cytosol] + 3 H+ [cytosol]. F(1)-ATPase (EC 3.6.3.14, 7.1.2.2), encoded by 1423733_._3_._peg_._2591 and 1423733_._3_._peg_._2592 and 1423733_._3_._peg_._2593 and 1423733_._3_._peg_._2594 and 1423733_._3_._peg_._2595.
Subsystem: ATP biosynthesis

- S-Adenosyl-L-methionine + UroporphyrinogenIII <=> S-Adenosyl-homocysteine + H+ + Precorrin 1 in the cytosol. S-adenosyl-L-methionine:uroporphyrinogen-III C-methyltransferase (EC 2.1.1.107), encoded by 1423733_._3_._peg_._3978.
- S-Adenosyl-L-methionine + Precorrin 1 <=> S-Adenosyl-homocysteine + Precorrin 2 in the cytosol. S-adenosyl-L-methionine:precorrin-1 C-methyltransferase (EC 2.1.1.107), encoded by 1423733_._3_._peg_._3978.
Subsystem: adenosylcobalamin biosynthesis II (aerobic)

- Phosphate + D-fructose-6-phosphate => H2O + Acetylphosphate + D-Erythrose4-phosphate in the cytosol. D-fructose-6-phosphate D-erythrose-4-phosphate-lyase (adding phosphate; acetyl-phosphate-forming) (EC 4.1.2.22), encoded by 1423733_._3_._peg_._885.
- D-fructose-6-phosphate + Glyceraldehyde3-phosphate <=> D-Xylulose5-phosphate + D-Erythrose4-phosphate in the cytosol. D-Fructose 6-phosphate:D-glyceraldehyde-3-phosphate glycolaldehyde transferase (EC 2.2.1.1), encoded by 1423733_._3_._peg_._1260 or 1423733_._3_._peg_._1261.
Subsystem: Carbon fixation in photosynthetic organisms

- L-Alanine <=> D-Alanine in the cytosol. alanine racemase (EC 5.1.1.1), encoded by 1423733_._3_._peg_._2463 or (1423733_._3_._peg_._4228 or 1423733_._3_._peg_._4229).
- ATP + 2 D-Alanine => ADP + Phosphate + H+ + Ala-Ala in the cytosol. D-AlanineD-Alanine ligase (ADP-forming) (EC 6.3.2.4), no gene assigned.
Subsystem: D-Alanine metabolism

- H2O + 2-Hydroxy-6-oxo-(2'-aminophenyl)-hexa-2,4-dienoate <=> H+ + Anthranilate + Oxopent-4-enoate in the cytosol. 2-Hydroxy-6-oxo-(2'-aminophenyl)-hexa-2,4-dienoate benzoylhydrolase (EC 3.7.1.-, 3.7.1.13), encoded by 1423733_._3_._peg_._3984.
Subsystem: Dioxin degradation

- CTP + KDO => PPi + H+ + CMP-KDO in the cytosol. CTP:3-deoxy-D-manno-octulosonate cytidylyltransferase (EC 2.7.7.38), encoded by 1423733_._3_._peg_._3593 or 1423733_._3_._peg_._3594.
Subsystem: Lipopolysaccharide biosynthesis

- D-Lactate + Ubiquinone-8 => Pyruvate + Ubiquinol-8 in the cytosol. D-lactate dehydrogenase (EC 1.1.-.-, 1.1.2.4, 1.1.5.-), encoded by 1423733_._3_._peg_._1227 or 1423733_._3_._peg_._1798 or 1423733_._3_._peg_._3603 or 1423733_._3_._peg_._4390 or 1423733_._3_._peg_._4391.
Subsystem: superpathway of methylglyoxal degradation

- NADH + H+ + Ubiquinone-8 => NAD + Ubiquinol-8 in the cytosol. dihydronicotinamide adenine dinucleotide-coenzyme Q reductase (EC 1.6.5.2, 1.6.5.3, 1.6.5.9), encoded by 1423733_._3_._peg_._683.
Subsystem: aerobic respiration I (cytochrome c)

- H2O + 2-Hydroxy-6-oxo-7-methylocta-2,4-dienoate <=> H+ + Oxopent-4-enoate + Isobutyrate in the cytosol. 2-Hydroxy-6-oxo-7-methylocta-2,4-dienoate acylhydrolase (EC 3.7.1.-), encoded by 1423733_._3_._peg_._3984.
- Acetate + H+ + Oxopent-4-enoate <=> H2O + 2-Hydroxy-6-oxo-hept-2,4-dienoate in the cytosol. 2-hydroxymuconic semi-aldehyde (m-xylene) (EC 3.7.1.-), encoded by 1423733_._3_._peg_._3984.
Subsystem: Xylene degradation

- H2O + 2'-Hydroxybiphenyl-2-sulfinate <=> Sulfite + 2-Biphenylol in the cytosol. 2'-hydroxybiphenyl-2-sulfinate sulfohydrolase (EC 3.13.1.3), encoded by 1423733_._3_._peg_._2845 or 1423733_._3_._peg_._2846.
Subsystem: dibenzothiophene desulfurization

- H2O + 3-Ketolactose <=> beta-D-Glucose + 3-Keto-beta-D-galactose in the cytosol. 3-Ketolactose galactohydrolase (EC 3.2.1.23), encoded by 1423733_._3_._peg_._1200 or 1423733_._3_._peg_._574 or 1423733_._3_._peg_._576.
Subsystem: lactose degradation II

- NAD + (Hydroxymethylphenyl)succinyl-CoA <=> NADH + H+ + Benzoylsuccinyl-CoA in the cytosol. (3S)-3-Hydroxyacyl-CoA:NAD+ oxidoreductase (EC 1.1.1.35), encoded by 1423733_._3_._peg_._1633 or 1423733_._3_._peg_._1634 or 1423733_._3_._peg_._2422 or 1423733_._3_._peg_._3684 or 1423733_._3_._peg_._4290 or 1423733_._3_._peg_._4291.
Subsystem: Toluene degradation

- Violaxanthin <=> Neoxanthin in the cytosol. violaxanthin-neoxanthin isomerase (epoxide-opening) (EC 5.3.99.9), encoded by 1423733_._3_._peg_._1774 or 1423733_._3_._peg_._4509.
- 9'-cis-Neoxanthin <=> 9-cis-Violaxanthin in the cytosol. violaxanthin-neoxanthin isomerase (epoxide-opening) (EC 5.3.99.9), encoded by 1423733_._3_._peg_._1774 or 1423733_._3_._peg_._4509.
Subsystem: Carotenoid biosynthesis

- (Z)-Phenylacetaldehyde oxime <=> H2O + Benzyl cyanide in the cytosol. (Z)-phenylacetaldehyde-oxime hydro-lyase (EC 4.99.1.7), encoded by 1423733_._3_._peg_._2463.
Subsystem: Cyanoamino acid metabolism

- Isopentenyldiphosphate + Geranylgeranyl diphosphate => PPi + H+ + pendp in the cytosol. geranylgeranyl-diphosphate:isopentenyl-diphosphate transtransferase (EC 2.5.1.81), encoded by 1423733_._3_._peg_._3639.
Subsystem: ophiobolin F biosynthesis

- NADH + H+ + Chloral hydrate <=> H2O + NAD + Trichloroethanol in the cytosol. Trichloroethanol:NAD+ oxidoreductase (EC 1.1.1.1), encoded by 1423733_._3_._peg_._309 or 1423733_._3_._peg_._310 or 1423733_._3_._peg_._3169 or 1423733_._3_._peg_._3209 or 1423733_._3_._peg_._3211 or 1423733_._3_._peg_._3261 or 1423733_._3_._peg_._3262 or 1423733_._3_._peg_._3423 or 1423733_._3_._peg_._4293 or 1423733_._3_._peg_._4294 or 1423733_._3_._peg_._454 or 1423733_._3_._peg_._700 or 1423733_._3_._peg_._895 or 1423733_._3_._peg_._896.
Subsystem: Metabolism of xenobiotics by cytochrome P450

- CMP-N-acetylneuraminate + GM3 <=> CMP + H+ + GD3 in the cytosol. CMP-N-acetylneuraminate:alpha-N-acetylneuraminyl-2,3-beta-D-galactoside alpha-2,8-N-acetylneuraminyltransferase (EC 2.4.99.8), encoded by 1423733_._3_._peg_._46.
- H2O + GM1 <=> Galactose + GM2 in the cytosol. D-Galactosyl-N-acetyl-D-galactosaminyl-(N-acetylneuraminyl)-D- galactosyl-D-glucosylceramide galactohydrolase (EC 3.2.1.23), encoded by 1423733_._3_._peg_._1200 or 1423733_._3_._peg_._574 or 1423733_._3_._peg_._576.
Subsystem: Glycosphingolipid biosynthesis - ganglio series

- Homocysteine + S-Methyl-L-methionine <=> 2 L-Methionine + H+ in the cytosol. S-methylmethionine homocysteine transmethylase (EC 2.1.1.10), encoded by 1423733_._3_._peg_._1178.
Subsystem: L-methionine salvage from L-homocysteine

- ATP + DMAPP <=> PPi + H+ + Isopentenyl-ATP in the cytosol. 2-Isopentenyl-diphosphate:ATP delta2-isopentenyltransferase (EC 2.5.1.-, 2.5.1.112), encoded by 1423733_._3_._peg_._940.
- ADP + DMAPP <=> PPi + H+ + Isopentenyl-ADP in the cytosol. 2-Isopentenyl-diphosphate:ADP delta2-isopentenyltransferase (EC 2.5.1.-, 2.5.1.112), encoded by 1423733_._3_._peg_._940.
Subsystem: Zeatin biosynthesis

- ATP + CoA + ocdca => PPi + AMP + H+ + strcoa in the cytosol. acyl-coenzyme A ligase (EC 6.2.1.3), encoded by 1423733_._3_._peg_._2283.
- ATP + CoA + Myristic acid => PPi + AMP + H+ + Myristoyl-CoA in the cytosol. acyl-coenzyme A ligase (EC 6.2.1.3), encoded by 1423733_._3_._peg_._2283.
Subsystem: long-chain fatty acid activation

- NADPH + H+ + N2-Acetyl-L-aminoadipyl-delta-phosphate => NADP + Phosphate + N2-Acetyl-L-aminoadipate semialdehyde in the cytosol. rxn04658 (EC 1.2.1.-), encoded by 1423733_._3_._peg_._961.
Subsystem: L-lysine biosynthesis V

- Farnesyldiphosphate <=> PPi + H+ + alpha-Farnesene in the cytosol. (2E,6E)-farnesyl-diphosphate lyase [(3E,6E)-alpha-farnesene-forming] (EC 4.2.3.46), encoded by 1423733_._3_._peg_._937 or 1423733_._3_._peg_._938.
Subsystem: Sesquiterpenoid and triterpenoid biosynthesis

- PRPP + 5-FU <=> PPi + 5-Fluorouridine monophosphate in the cytosol. 5-fluorouridine monophosphate:diphosphate phospho-alpha-D-ribosyl-transferase (EC 2.4.2.10), encoded by 1423733_._3_._peg_._3898 or 1423733_._3_._peg_._3899.
- H2O + H+ + 5'-Deoxy-5-fluorocytidine <=> NH3 + Doxifluridine in the cytosol. 5'-deoxy-5-fluorocytidine aminohydrolase (EC 3.5.4.5), encoded by 1423733_._3_._peg_._3061 or 1423733_._3_._peg_._3062 or 1423733_._3_._peg_._42.
Subsystem: Drug metabolism - other enzymes

- H2O + Acrylamide => NH3 + Acrylate in the cytosol. AMID5 (EC 3.5.1.4), encoded by 1423733_._3_._peg_._2048.
Subsystem: Styrene degradation

- CO2 + 2-Oxobutyrate <=> H+ + Methyloxaloacetate in the cytosol. methyloxaloacetate carboxy-lyase (2-oxobutanoate-forming) (EC 4.1.1.3), encoded by 1423733_._3_._peg_._120.
Subsystem: C5-Branched dibasic acid metabolism

- ATP + Sedoheptulose7-phosphate <=> ADP + H+ + Sedoheptulose 1,7-bisphosphate in the cytosol. ATP:Sedoheptulose 7-phosphate 1-phosphotransferase (EC 2.7.1.11), encoded by 1423733_._3_._peg_._3325 or 1423733_._3_._peg_._3326 or 1423733_._3_._peg_._4261.
Subsystem: sedoheptulose bisphosphate bypass

- NADP + D-glucose-6-phosphate <=> NADPH + H+ + 6-phospho-D-glucono-1-5-lactone in the cytosol. D-glucose-6-phosphate:NADP+ 1-oxidoreductase (EC 1.1.1.363, 1.1.1.49), encoded by 1423733_._3_._peg_._950.
Subsystem: pentose phosphate pathway (oxidative branch) I

- H2O + epsilon-Caprolactam <=> Epsilcapramine in the cytosol. 2-Hydroxy-cyclohexan-1-one amidohydrolase (EC 3.5.2.-), encoded by 1423733_._3_._peg_._1931.
Subsystem: Caprolactam degradation

- D-Arabinonate <=> H2O + 2-Dehydro-3-deoxy-D-xylonate in the cytosol. D-Arabinonate hydro-lyase (EC 4.2.1.5), encoded by 1423733_._3_._peg_._1388.
Subsystem: superpathway of pentose and pentitol degradation

- NAD + CoA + 4MOP => NADH + CO2 + Isovaleryl-CoA in the cytosol. 4-methyl-2-oxopentanoate:NAD+ oxidoreductase (CoA-mehtylpropanoylating) (EC 1.2.1.25), no gene assigned.
Subsystem: L-leucine degradation I

- NAD + CoA + 3MOP => NADH + CO2 + 2-Methylbutyryl-CoA in the cytosol. (S)-3-methyl-2-oxopentanoate:NAD+ 2-oxidoreductase (CoA-methylbutanoylating) (EC 1.2.1.-, 1.2.1.25), no gene assigned.
Subsystem: L-isoleucine degradation I

- UDP-N-acetylglucosamine + Undecaprenylphosphate => UMP + Undecaprenyl diphospho N-acetyl-glucosamine in the cytosol. UDP-N-acetyl-D-glucosamine:undecaprenyl-phosphate N-acetyl-D-glucosamine phosphotransferase (EC 2.7.8.33), no gene assigned.
Subsystem: enterobacterial common antigen biosynthesis